One subsystem of S. cerevisiae iND750 (Midnighter/pyorganism), a genome-scale metabolic model of Saccharomyces cerevisiae S288C: 18 reactions and 72 genes.

1. ATP synthase, Golgi Apparatus, EC 3.6.3.14
   ADP [GolgiApparatus] + 3 H+ [cytosol] + Phosphate [GolgiApparatus] => ATP [GolgiApparatus] + 2 H+ [GolgiApparatus] + H2O [GolgiApparatus]
   Genes: VMA2 [YBR127C] and VMA11 [YPL234C] and VMA1 [YDL185W] and VMA4 [YOR332W] and VMA6 [YLR447C] and VMA8 [YEL051W] and VMA5 [YKL080W] and VMA10 [YHR039C-A] and VMA16 [YHR026W] and STV1 [YMR054W] and VMA3 [YEL027W] and VMA13 [YPR036W] and VMA7 [YGR020C]

2. ATP synthase, mitochondrial, EC 3.6.3.14
   ADP [mitochondria] + 3 H+ [cytosol] + Phosphate [mitochondria] => ATP [mitochondria] + 2 H+ [mitochondria] + H2O [mitochondria]
   Genes: (ATP16 [YDL004W] and ATP7 [YKL016C] and ATP6 [Q0085] and ATP4 [YPL078C] and OLI1 [Q0130] and ATP17 [YDR377W] and ATP15 [YPL271W] and ATP18 [YML081C-A] and ATP14 [YLR295C] and ATP3 [YBR039W] and ATP2 [YJR121W] and ATP5 [YDR298C] and ATP8 [Q0080] and INH1 [YDL181W] and ATP1 [YBL099W]) or (ATP16 [YDL004W] and ATP18 [YML081C-A] and ATP14 [YLR295C] and ATP2 [YJR121W] and ATP19 [YOL077W-A] and ATP20 [YPR020W] and ATP5 [YDR298C] and TIM11 [YDR322C-A] and ATP7 [YKL016C] and ATP6 [Q0085] and ATP15 [YPL271W] and ATP17 [YDR377W] and OLI1 [Q0130] and ATP4 [YPL078C] and ATP3 [YBR039W] and INH1 [YDL181W] and ATP8 [Q0080] and ATP1 [YBL099W])

3. ATP synthase, vacuole, EC 3.6.3.14
   ADP [vacuole] + 3 H+ [cytosol] + Phosphate [vacuole] => ATP [vacuole] + 2 H+ [vacuole] + H2O [vacuole]
   Genes: VMA2 [YBR127C] and VMA11 [YPL234C] and VMA1 [YDL185W] and VPH1 [YOR270C] and VMA4 [YOR332W] and VMA6 [YLR447C] and VMA8 [YEL051W] and VMA5 [YKL080W] and VMA10 [YHR039C-A] and VMA16 [YHR026W] and VMA3 [YEL027W] and VMA13 [YPR036W] and VMA7 [YGR020C]

4. formate  dehydrogenase, cytosolic/mitochondrial, EC 1.2.2.1
   Formate [cytosol] + H+ [cytosol] + Ubiquinone-6 [mitochondria] => CO2 [cytosol] + Ubiquinol-6 [mitochondria]

5. fumarase, EC 4.2.1.2
   Fumarate + H2O <=> L-Malate  (cytosol)
   Genes: FUM1 [YPL262W]

6. malate dehydrogenase, EC 1.1.1.37
   L-Malate + NAD+ <=> H+ + NADH + Oxaloacetate  (cytosol)
   Genes: MDH2 [YOL126C]

7. malate dehydrogenase, peroxisomal, EC 1.1.1.37
   L-Malate + NAD+ <=> H+ + NADH + Oxaloacetate  (peroxisome)
   Genes: MDH3 [YDL078C]

8. NADH dehydrogenase, cytosolic/mitochondrial, EC 1.6.99.3
   H+ [cytosol] + NADH [cytosol] + Ubiquinone-6 [mitochondria] => NAD+ [cytosol] + Ubiquinol-6 [mitochondria]
   Genes: (NDE1 [YMR145C]) or (NDE2 [YDL085W])

9. NADH dehydrogenase, mitochondrial, EC 1.6.99.3
   H+ + NADH + Ubiquinone-6 => NAD+ + Ubiquinol-6  (mitochondria)
   Genes: (NDI1 [YML120C]) or (ACP1 [YKL192C])

10. inorganic diphosphatase, EC 3.6.1.1
   H2O + Diphosphate => H+ + 2 Phosphate  (cytosol)
   Genes: IPP1 [YBR011C]

11. inorganic diphosphatase, EC 3.6.1.1
   H2O + Diphosphate => H+ + 2 Phosphate  (mitochondria)
   Genes: PPA2 [YMR267W]

12. succinate dehydrogenase (ubiquinone-6), mitochondrial, EC 1.3.5.1
   FADH2 + Ubiquinone-6 <=> FAD + Ubiquinol-6  (mitochondria)
   Genes: (SDH3 [YKL141W] and SDH4 [YDR178W] and SDH2 [YLL041C] and SDH9 [YJL045W]) or (SDH3 [YKL141W] and SDH4 [YDR178W] and SDH2 [YLL041C] and SDH1 [YKL148C]) or (SDH4 [YDR178W] and SDH2 [YLL041C] and SHH3 [YMR118C] and SDH1 [YKL148C]) or (SHH4 [YLR164W] and SDH3 [YKL141W] and SDH2 [YLL041C] and SDH1 [YKL148C])

13. cytochrome c oxidase, mitochondrial, EC 1.9.3.1
   4 Ferrocytochrome c [mitochondria] + 6 H+ [mitochondria] + O2 [mitochondria] => 4 Ferricytochrome c [mitochondria] + 6 H+ [cytosol] + 2 H2O [mitochondria]
   Genes: (COX13 [YGL191W] and COX9 [YDL067C] and COX3 [Q0275] and COX12 [YLR038C] and COX4 [YGL187C] and COX2 [Q0250] and COX1 [Q0045] and COX7 [YMR256C] and COX5A [YNL052W] and COX6 [YHR051W] and COX8 [YLR395C]) or (COX13 [YGL191W] and COX9 [YDL067C] and COX3 [Q0275] and COX12 [YLR038C] and COX4 [YGL187C] and COX2 [Q0250] and COX1 [Q0045] and COX7 [YMR256C] and COX6 [YHR051W] and COX5B [YIL111W] and COX8 [YLR395C])

14. ubiquinol-6 cytochrome c reductase, EC 1.10.2.2
   2 Ferricytochrome c [mitochondria] + 1.5 H+ [mitochondria] + Ubiquinol-6 [mitochondria] => 2 Ferrocytochrome c [mitochondria] + 1.5 H+ [cytosol] + Ubiquinone-6 [mitochondria]
   Genes: QCR10 [YHR001W-A] and QCR8 [YJL166W] and QCR9 [YGR183C] and COR1 [YBL045C] and QCR6 [YFR033C] and RIP1 [YEL024W] and COB [Q0105] and QCR7 [YDR529C] and CYT1 [YOR065W] and QCR2 [YPR191W]

15. fumarate reductase, EC 1.3.99.1
   FADH2 + Fumarate => FAD + Succinate  (mitochondria)
   Genes: OSM1 [YJR051W]

16. succinate dehydrogenase, EC 1.3.99.1
   FAD + Succinate <=> FADH2 + Fumarate  (mitochondria)
   Genes: (SDH3 [YKL141W] and SDH4 [YDR178W] and SDH2 [YLL041C] and SDH9 [YJL045W]) or (SDH3 [YKL141W] and SDH4 [YDR178W] and SDH2 [YLL041C] and SDH1 [YKL148C]) or (SDH4 [YDR178W] and SDH2 [YLL041C] and SHH3 [YMR118C] and SDH1 [YKL148C]) or (SHH4 [YLR164W] and SDH3 [YKL141W] and SDH2 [YLL041C] and SDH1 [YKL148C])

17. fumarase, mitochondrial, EC 4.2.1.2
   Fumarate + H2O <=> L-Malate  (mitochondria)
   Genes: FUM1 [YPL262W]

18. malate dehydrogenase, mitochondrial, EC 1.1.1.37
   L-Malate + NAD+ <=> H+ + NADH + Oxaloacetate  (mitochondria)
   Genes: MDH1 [YKL085W]

Subsystem: Oxidative Phosphorylation